A KEGG organism pathway
Organism: Escherichia coli O152:H28 SE11 (commensal) (Prokaryotes > Bacteria > Enterobacteria > Escherichia)
The steps and any description are KEGG's general ones. This genome's genes are matched to them by orthology.

[Reaction sequence 1]
(1) beta-D-Glucose 6-phosphate => D-Glucono-1,5-lactone 6-phosphate. beta-D-Glucose 6-phosphate + NADP+ <=> D-Glucono-1,5-lactone 6-phosphate + NADPH + H+ (R02736, EC 1.1.1.363, 1.1.1.49). Catalysed by glucose-6-phosphate 1-dehydrogenase: ECSE_2027. Alternatively: beta-D-Glucose 6-phosphate + NAD+ <=> D-Glucono-1,5-lactone 6-phosphate + NADH + H+ (R10907, EC 1.1.1.363). Catalysed by glucose-6-phosphate 1-dehydrogenase: ECSE_2027.
(2) D-Glucono-1,5-lactone 6-phosphate => 6-Phospho-D-gluconate. D-Glucono-1,5-lactone 6-phosphate + H2O <=> 6-Phospho-D-gluconate (R02035, EC 3.1.1.31). Catalysed by 6-phosphogluconolactonase: ECSE_0820.
(3) 6-Phospho-D-gluconate => D-Ribulose 5-phosphate. 6-Phospho-D-gluconate + NADP+ <=> D-Ribulose 5-phosphate + CO2 + NADPH + H+ (R01528, EC 1.1.1.44). Catalysed by 6-phosphogluconate dehydrogenase: ECSE_2303. Alternatively: 6-Phospho-D-gluconate + NAD+ <=> D-Ribulose 5-phosphate + CO2 + NADH + H+ (R10221, EC 1.1.1.343). Catalysed by 6-phosphogluconate dehydrogenase: ECSE_2303.
(4) D-Ribulose 5-phosphate <=> D-Xylulose 5-phosphate (R01529, EC 5.1.3.1). Catalysed by ribulose-phosphate 3-epimerase: ECSE_3647.
(5) From the product of step 3: D-Ribulose 5-phosphate <=> D-Ribose 5-phosphate. D-Ribose 5-phosphate <=> D-Ribulose 5-phosphate (R01056, EC 5.3.1.6). Catalysed by ribose 5-phosphate isomerase A: ECSE_3176; ribose 5-phosphate isomerase B: ECSE_4388.
(6) D-Ribose 5-phosphate + D-Xylulose 5-phosphate <=> Sedoheptulose 7-phosphate + D-Glyceraldehyde 3-phosphate. Sedoheptulose 7-phosphate + D-Glyceraldehyde 3-phosphate <=> D-Ribose 5-phosphate + D-Xylulose 5-phosphate (R01641, EC 2.2.1.1). Catalysed by transketolase: ECSE_2746, ECSE_3203.
(7) Sedoheptulose 7-phosphate + D-Glyceraldehyde 3-phosphate <=> D-Erythrose 4-phosphate + D-Fructose 6-phosphate (R08575, EC 2.2.1.2). Catalysed by transaldolase: ECSE_0008, ECSE_2745.
(8) D-Erythrose 4-phosphate + D-Xylulose 5-phosphate <=> D-Fructose 6-phosphate + D-Glyceraldehyde 3-phosphate. D-Fructose 6-phosphate + D-Glyceraldehyde 3-phosphate <=> D-Erythrose 4-phosphate + D-Xylulose 5-phosphate (R01067, EC 2.2.1.1). Catalysed by transketolase: ECSE_2746, ECSE_3203.
(9) D-Fructose 6-phosphate <=> alpha-D-Glucose 6-phosphate. alpha-D-Glucose 6-phosphate <=> D-Fructose 6-phosphate (R13199, EC 5.3.1.9). Catalysed by glucose-6-phosphate isomerase: ECSE_4314.
(10) alpha-D-Glucose 6-phosphate <=> beta-D-Glucose 6-phosphate (R02739, EC 5.3.1.9). Catalysed by glucose-6-phosphate isomerase: ECSE_4314.

[Reaction sequence 2]
(1) beta-D-Glucose 6-phosphate => D-Glucono-1,5-lactone 6-phosphate. Reaction R02736 (ECSE_2027), as in step 1 of reaction sequence 1.
(2) D-Glucono-1,5-lactone 6-phosphate => 6-Phospho-D-gluconate. Reaction R02035 (ECSE_0820), as in step 2 of reaction sequence 1.
(3) 6-Phospho-D-gluconate => 2-Dehydro-3-deoxy-6-phospho-D-gluconate. 6-Phospho-D-gluconate <=> 2-Dehydro-3-deoxy-6-phospho-D-gluconate + H2O (R02036, EC 4.2.1.12). Catalysed by phosphogluconate dehydratase: ECSE_2026.
(4) 2-Dehydro-3-deoxy-6-phospho-D-gluconate <=> D-Glyceraldehyde 3-phosphate + Pyruvate (R05605, EC 4.1.2.14). Catalysed by 2-dehydro-3-deoxyphosphogluconate aldolase / (4S)-4-hydroxy-2-oxoglutarate aldolase: ECSE_2025.

[Reaction sequence 3 (genes listed for only part of it)]
(1) D-Ribulose 5-phosphate + Formaldehyde <=> D-arabino-Hex-3-ulose 6-phosphate. Reaction R05338. No gene is listed for this step.
(2) D-arabino-Hex-3-ulose 6-phosphate <=> D-Fructose 6-phosphate. Reaction R05339. No gene is listed for this step.
(3) D-Fructose 6-phosphate => D-Fructose 1,6-bisphosphate. ATP + D-Fructose 6-phosphate <=> ADP + D-Fructose 1,6-bisphosphate (R00756, EC 2.7.1.11). Catalysed by 6-phosphofructokinase 1: ECSE_4204; 6-phosphofructokinase 2: ECSE_1892.
(4) D-Fructose 1,6-bisphosphate <=> D-Glyceraldehyde 3-phosphate. D-Fructose 1,6-bisphosphate <=> Glycerone phosphate + D-Glyceraldehyde 3-phosphate (R01068, EC 4.1.2.13). Catalysed by fructose-bisphosphate aldolase, class II: ECSE_3189; fructose-bisphosphate aldolase, class I: ECSE_2366.

[Further reactions]
- D-Ribose 5-phosphate <=> 5-Phospho-alpha-D-ribose 1-diphosphate. ATP + D-Ribose 5-phosphate <=> AMP + 5-Phospho-alpha-D-ribose 1-diphosphate (R01049, EC 2.7.6.1). Catalysed by ribose-phosphate pyrophosphokinase: ECSE_1257.
- 2-Dehydro-3-deoxy-D-gluconate => 2-Dehydro-3-deoxy-6-phospho-D-gluconate. ATP + 2-Dehydro-3-deoxy-D-gluconate <=> ADP + 2-Dehydro-3-deoxy-6-phospho-D-gluconate (R01541, EC 2.7.1.45). Catalysed by 2-dehydro-3-deoxygluconokinase: ECSE_3795.
- D-Fructose 1,6-bisphosphate => D-Fructose 6-phosphate. D-Fructose 1,6-bisphosphate + H2O <=> D-Fructose 6-phosphate + Orthophosphate (R00762, EC 3.1.3.11). Catalysed by fructose-1,6-bisphosphatase II: ECSE_4214, ECSE_3199; fructose-1,6-bisphosphatase I: ECSE_4537.
- alpha-D-Glucose 6-phosphate <=> beta-D-Fructose 6-phosphate (R02740, EC 5.3.1.9). Catalysed by glucose-6-phosphate isomerase: ECSE_4314.
- D-Gluconic acid => 6-Phospho-D-gluconate. ATP + D-Gluconic acid <=> ADP + 6-Phospho-D-gluconate (R01737, EC 2.7.1.12). Catalysed by gluconokinase: ECSE_3705.
- D-Gluconic acid <=> 2-Keto-D-gluconic acid. D-Gluconic acid + NADP+ <=> 2-Keto-D-gluconic acid + NADPH + H+ (R01739, EC 1.1.1.215). Catalysed by glyoxylate/hydroxypyruvate/2-ketogluconate reductase: ECSE_3826.
- D-Ribose <=> D-Ribose 5-phosphate. ATP + D-Ribose <=> ADP + D-Ribose 5-phosphate (R01051, EC 2.7.1.15). Catalysed by ribokinase: ECSE_4042.
- alpha-D-Ribose 1-phosphate <=> D-Ribose 5-phosphate (R01057, EC 5.4.2.2, 5.4.2.7). Catalysed by phosphoglucomutase: ECSE_0750; phosphopentomutase: ECSE_4658, ECSE_3641.
- 2-Deoxy-D-ribose 1-phosphate <=> 2-Deoxy-D-ribose 5-phosphate (R02749, EC 5.4.2.7). Catalysed by phosphopentomutase: ECSE_4658, ECSE_3641.
- 2-Deoxy-D-ribose 5-phosphate <=> D-Glyceraldehyde 3-phosphate. 2-Deoxy-D-ribose 5-phosphate <=> D-Glyceraldehyde 3-phosphate + Acetaldehyde (R01066, EC 4.1.2.4). Catalysed by deoxyribose-phosphate aldolase: ECSE_4656.
- Deoxyribose <=> 2-Deoxy-D-ribose 5-phosphate. 2-Deoxy-D-ribose 5-phosphate + ADP <=> Deoxyribose + ATP (R02750, EC 2.7.1.15). Catalysed by ribokinase: ECSE_4042.
- D-Glucose => D-Glucono-1,5-lactone. D-Glucose + Ubiquinone <=> D-Glucono-1,5-lactone + Ubiquinol (R06620, EC 1.1.5.2). Catalysed by quinoprotein glucose dehydrogenase: ECSE_0124.
- D-Ribose 1,5-bisphosphate => 5-Phospho-alpha-D-ribose 1-diphosphate. D-Ribose 1,5-bisphosphate + ATP <=> 5-Phospho-alpha-D-ribose 1-diphosphate + ADP (R06836, EC 2.7.4.23). Catalysed by ribose 1,5-bisphosphokinase: ECSE_4393.

This pathway is Pentose phosphate pathway - Escherichia coli O152:H28 SE11 (commensal).
KEGG pathway ecy00030
Class: Metabolism > Carbohydrate metabolism

[Modules complete in this genome]
- Glucuronate degradation, glucuronate => pyruvate + glyceraldehyde-3P (M00061)
- Pentose phosphate pathway (Pentose phosphate cycle) (M00004)
- PRPP biosynthesis, ribose-5P => PRPP (M00005)
- Pentose phosphate pathway, oxidative phase, glucose-6P => ribulose-5P (M00006)
- Pentose phosphate pathway, non-oxidative phase, fructose-6P => ribose-5P (M00007)
- Entner-Doudoroff pathway, glucose-6P => glyceraldehyde-3P + pyruvate (M00008)
- Galacturonate degradation, bacteria, galacturonate => pyruvate + glyceraldehyde-3P (M00631)
